# De Novo Triacylglycerol Biosynthesis TG(i-22:0/13:0/a-21:0) (PW166755)

Organism: Bos taurus
Category: Metabolic
Propagated by homology from PW042557

## Description
A triglyceride (TG, triacylglycerol, TAG, or triacylglyceride) is an ester derived from glycerol and three fatty acids. Triglycerides are the main constituents of body fat in humans and other animals, as well as vegetable fat. They are also present in the blood to enable the bidirectional transference of adipose fat and blood glucose from the liver, and are a major component of human skin oils. (Wikipedia) De novo biosynthesis of triglycerides is also known as the phosphatidic acid pathway, and it is mainly associated with the liver and adipose tissue. All membrane-localized enzymes are coloured dark green in the image. First, dihydroxyacetone phosphate (or glycerone phosphate) from glycolysis is used by the cytosolic enzyme glycerol-3-phosphate dehydrogenase [NAD(+)] to synthesize sn-glycerol 3-phosphate. Second, the mitochondrial outer membrane enzyme glycerol-3-phosphate acyltransferase esterifies an acyl-group to the sn-1 position of sn-glycerol 3-phosphate to form 1-acyl-sn-glycerol 3-phosphate (lysophosphatidic acid or LPA). The next three steps are localized to the endoplasmic reticulum membrane. The enzyme 1-acyl-sn-glycerol-3-phosphate acyltransferase converts LPA into phosphatidic acid (1,2-diacyl-sn-glycerol 3-phosphate) by esterifying an acyl-group to the sn-2 position of the glycerol backbone. Next, magnesium-dependent phosphatidate phosphatase catalyzes the conversion of phosphatidic acid into diacylglycerol. Last, the enzyme diacylglycerol O-acyltransferase synthesizes triacylglycerol from diacylglycerol and a fatty acyl-CoA.

## Reactions among these elements
1. Dihydroxyacetone phosphate + NADH => Glycerol 3-phosphate + NAD; enzyme: Glycerol-3-phosphate dehydrogenase [NAD(+)], cytoplasmic (GPD1)
2. Isodocosanoyl-CoA + Glycerol 3-phosphate => Coenzyme A + LysoPA(i-22:0/0:0); enzyme: Glycerol-3-phosphate acyltransferase (GNPAT)
3. LysoPA(i-22:0/0:0) + Tridecanoyl-CoA => Coenzyme A + PA(i-22:0/13:0); enzyme: 1-Acyl-sn-glycerol-3-phosphate acyltransferase (AGPAT1)
4. PA(i-22:0/13:0) + Water => DG(i-22:0/13:0/0:0) + Phosphate; enzyme: Phosphatidate phosphatase
5. DG(i-22:0/13:0/0:0) + Anteisoheneicosanoyl-CoA => TG(i-22:0/13:0/a-21:0) + Coenzyme A; enzyme: Diacylglycerol O-acyltransferase

## Proteins
Glycerol-3-phosphate dehydrogenase [NAD(+)], cytoplasmic (GPD1, Q5EA88)

## Metabolites
Anteisoheneicosanoyl-CoA; Coenzyme A; DG(i-22:0/13:0/0:0); Dihydroxyacetone phosphate; Glycerol 3-phosphate; Hydrogen Ion; Isodocosanoyl-CoA; LysoPA(i-22:0/0:0); NAD; NADH; PA(i-22:0/13:0); Phosphate; TG(i-22:0/13:0/a-21:0); Tridecanoyl-CoA; Water